KBase model GCF_000953695.1: Reactions with no subsystem (part 1 of 2)
Organism: Aliivibrio wodanis
217 reactions and 183 genes.

1. palmitoyl-lipoteichoic acid synthesis (n=24), linked, glucose substituted (rxn10298_c0), EC 2.4.1.52
   24 UDP-glucose + Palmitoyllipoteichoic acid (n=24), linked, unsubstituted ⇌ 24 UDP + Palmitoyllipoteichoic acid (n=24), linked, glucose substituted  (cytosol)
   Genes: AWOD_RS00870

2. FACOAL160(ISO) (rxn05250_c0), EC 6.2.1.3
   ATP + CoA + fa6 → PPi + AMP + fa6coa  (cytosol)
   Genes: AWOD_RS02645 and AWOD_RS01750 and AWOD_RS09450 and AWOD_RS01715

3. isohexadecanoyl-1-acylglycerol-3-phosphate O-acyltransferase (rxn10219_c0), EC 2.3.1.51
   fa6coa + 1-isohexadecanoyl-sn-glycerol 3-phosphate → CoA + H+ + 1,2-diisohexadecanoyl-sn-glycerol 3-phosphate  (cytosol)
   Genes: AWOD_RS11800

4. isohexadecanoyl-phosphatidate cytidylyltransferase (rxn10225_c0), EC 2.7.7.41
   CTP + 1,2-diisohexadecanoyl-sn-glycerol 3-phosphate ⇌ PPi + H+ + CDP-1,2-diisohexadecanoylglycerol  (cytosol)
   Genes: AWOD_RS10710 and AWOD_RS21100

5. isohexadecanoyl-CDPdiacylglycerol-serine O-phosphatidyltransferase (rxn10231_c0), EC 2.7.8.8
   L-Serine + CDP-1,2-diisohexadecanoylglycerol → CMP + 2 H+ + Diisohexadecanoylphosphatidylserine  (cytosol)
   Genes: pssA [AWOD_RS12995]

6. isohexadecanoyl-phosphatidylserine decarboxylase (rxn10237_c0), EC 4.1.1.65
   2 H+ + Diisohexadecanoylphosphatidylserine ⇌ CO2 + Diisohexadecanoylphosphatidylethanolamine  (cytosol)
   Genes: psd [AWOD_RS01350]

7. isohexadecanoyl-CDPdiacylglycerol:sn-glycerol-3-phosphate 3-phosphatidyltransferase (rxn10264_c0), EC 2.7.8.5
   Glycerol-3-phosphate + CDP-1,2-diisohexadecanoylglycerol ⇌ CMP + Diisohexadecanoylphosphatidylglycerophosphate  (cytosol)
   Genes: pgsA [AWOD_RS09025] and AWOD_RS19845

8. isohexadecanoyl-Phosphatidylglycerophosphate phosphohydrolase (rxn10270_c0), EC 3.1.3.27
   H2O + Diisohexadecanoylphosphatidylglycerophosphate → Phosphate + H+ + Diisohexadecanoylphosphatidylglycerol  (cytosol)
   Genes: AWOD_RS03535 or AWOD_RS08415

9. isohexadecanoyl-cardiolipin synthase (rxn10342_c0)
   2 Diisohexadecanoylphosphatidylglycerol ⇌ Glycerol + Isohexadecanoylcardiolipin (B. subtilis)  (cytosol)
   Genes: AWOD_RS04380 and cls [AWOD_RS08810]

10. stearoyl-cardiolipin synthase (rxn10336_c0)
   2 Phosphatidylglycerol dioctadecanoyl ⇌ Glycerol + Stearoylcardiolipin (B. subtilis)  (cytosol)
   Genes: AWOD_RS04380 and cls [AWOD_RS08810]

11. isoheptadecanoyl-cardiolipin synthase (rxn10337_c0)
   2 Diisoheptadecanoylphosphatidylglycerol ⇌ Glycerol + Isoheptadecanoylcardiolipin (B. subtilis)  (cytosol)
   Genes: AWOD_RS04380 and cls [AWOD_RS08810]

12. anteisoheptadecanoyl-cardiolipin synthase (rxn10338_c0)
   2 Dianteisoheptadecanoylphosphatidylglycerol ⇌ Glycerol + Anteisoheptadecanoylcardiolipin (B. subtilis)  (cytosol)
   Genes: AWOD_RS04380 and cls [AWOD_RS08810]

13. myristoyl-cardiolipin synthase (rxn10335_c0)
   2 Phosphatidylglycerol ditetradecanoyl ⇌ Glycerol + Myristoylcardiolipin (B. subtilis)  (cytosol)
   Genes: AWOD_RS04380 and cls [AWOD_RS08810]

14. isopentadecanoyl-cardiolipin synthase (rxn10340_c0)
   2 Diisopentadecanoylphosphatidylglycerol ⇌ Glycerol + Isopentadecanoylcardiolipin (B. subtilis)  (cytosol)
   Genes: AWOD_RS04380 and cls [AWOD_RS08810]

15. palmitoyl-cardiolipin synthase (rxn10334_c0)
   2 Phosphatidylglycerol dihexadecanoyl ⇌ Glycerol + Palmitoylcardiolipin (B. subtilis)  (cytosol)
   Genes: AWOD_RS04380 and cls [AWOD_RS08810]

16. isotetradecanoyl-cardiolipin synthase (rxn10339_c0)
   2 Diisotetradecanoylphosphatidylglycerol ⇌ Glycerol + Isotetradecanoylcardiolipin (B. subtilis)  (cytosol)
   Genes: AWOD_RS04380 and cls [AWOD_RS08810]

17. anteisopentadecanoyl-cardiolipin synthase (rxn10341_c0)
   2 Dianteisopentadecanoylphosphatidylglycerol ⇌ Glycerol + Anteisopentadecanoylcardiolipin (B. subtilis)  (cytosol)
   Genes: AWOD_RS04380 and cls [AWOD_RS08810]

18. GramNegativeBiomass auto biomass (bio1_biomass)
   35.5403 H2O + 40.1102 ATP + 0.00309647 NAD + 0.00309647 NADP + 0.00309647 CoA + 0.00309647 FAD + 0.00309647 Pyridoxal phosphate + 0.00309647 S-Adenosyl-L-methionine + 0.219088 L-Glutamate + 0.00309647 Heme + 0.00309647 Mn2+ + 0.50987 Glycine + 0.00309647 Zn2+ + 0.427934 L-Alanine + 0.135407 GTP + 0.285438 L-Lysine + 0.200831 L-Aspartate + 0.00309647 GSH + 0.00309647 Sulfate + 0.246697 L-Arginine + 0.0841036 CTP + 0.219088 L-Glutamine + 0.179456 L-Serine + 0.00309647 TPP + 0.00309647 Cu2+ + 0.127801 L-Methionine + 0.0908319 UTP + 0.00309647 Ca2+ + 0.0472019 L-Tryptophan + 0.154519 L-Phenylalanine + 0.120677 L-Tyrosine + 0.0761465 L-Cysteine + 0.00309647 Tetrahydrofolate + 0.00309647 Cl- + 0.375389 L-Leucine + 0.0197078 dATP + 0.00309647 Putrescine + 0.0792636 L-Histidine + 0.184355 L-Proline + 0.200831 L-Asparagine + 0.00309647 Co2+ + 0.352233 L-Valine + 0.211073 L-Threonine + 0.00309647 Calomide + 0.00309647 10-Formyltetrahydrofolate + 0.00309647 K+ + 0.00309647 Riboflavin + 0.0123374 dGTP + 0.00309647 Mg + 0.00309647 Spermidine + 0.241799 L-Isoleucine + 0.00309647 5-Methyltetrahydrofolate + 0.0123374 dCTP + 0.0197078 TTP + 0.00309647 Siroheme + 0.0250106 Bactoprenyl diphosphate + 0.00309647 Fe2+ + 0.00309647 fe3 + 0.00309647 ACP + 0.00309647 2-Demethylmenaquinone 8 + 0.0250106 core oligosaccharide lipid A + 0.00309647 Menaquinone 8 + 0.010648 phosphatidylethanolamine dioctadecanoyl + 0.010648 Phosphatidylglycerol dioctadecanoyl + 0.00309647 Ubiquinone-8 + 0.0250106 Peptidoglycan polymer (n subunits) + 0.010648 Diisoheptadecanoylphosphatidylethanolamine + 0.010648 Dianteisoheptadecanoylphosphatidylethanolamine + 0.010648 Diisoheptadecanoylphosphatidylglycerol + 0.010648 Dianteisoheptadecanoylphosphatidylglycerol + 0.010648 Stearoylcardiolipin (B. subtilis) + 0.010648 Isoheptadecanoylcardiolipin (B. subtilis) + 0.010648 Anteisoheptadecanoylcardiolipin (B. subtilis) + Protein biosynthesis + DNA replication + RNA transcription → 40 ADP + 39.9969 Phosphate + 0.484608 PPi + 40 H+ + 0.00309647 Dimethylbenzimidazole + 0.00309647 Cobinamide + Biomass + 0.00309647 apo-ACP + 0.0250106 Peptidoglycan polymer (n-1 subunits)  (cytosol)

19. Peptidoglycan subunit synthesis (rxn10199_c0)
   Undecaprenyl-diphospho-N-acetylmuramoyl--N-acetylglucosamine-L-ala-D-glu-meso-2-6-diaminopimeloyl-D-ala-D-ala + Peptidoglycan polymer (n-1 subunits) ⇌ Bactoprenyl diphosphate + Peptidoglycan polymer (n subunits)  (cytosol)
   Genes: AWOD_RS01535 and mrcB [AWOD_RS02200] and pbpC [AWOD_RS15925]

20. isohexadecanoyl-Diacylglycerol kinase (rxn10258_c0), EC 2.7.1.107
   ATP + 1,2-Diisohexadecanoyl-sn-glycerol ⇌ ADP + 1,2-diisohexadecanoyl-sn-glycerol 3-phosphate  (cytosol)
   Genes: AWOD_RS05655 and AWOD_RS11715

21. isohexadecanoyl-glycerol-3-phosphate O-acyltransferase (rxn10210_c0), EC 2.3.1.15
   Glycerol-3-phosphate + fa6coa → CoA + 1-isohexadecanoyl-sn-glycerol 3-phosphate  (cytosol)
   Genes: AWOD_RS13085 or (AWOD_RS01790 and AWOD_RS09660)

22. 14-methyl-pentadecanoyl-ACP:[acyl-carrier-protein] transferase (rxn05456_c0), EC 2.3.1.0
   CoA + 2 H+ + 14-methyl-pentadecanoyl-ACP ⇌ fa6coa + ACP  (cytosol)
   Genes: fabD [AWOD_RS09650]

23. [Acyl-carrier-protein] acetyltransferase (rxn05457_c0)
   CoA + Myristoyl-ACP ⇌ Myristoyl-CoA + ACP  (cytosol)
   Genes: fabD [AWOD_RS09650]

24. myristoyl-glycerol-3-phosphate O-acyltransferase (rxn10203_c0), EC 2.3.1.15
   Glycerol-3-phosphate + Myristoyl-CoA → CoA + 1-tetradecanoyl-sn-glycerol 3-phosphate  (cytosol)
   Genes: AWOD_RS13085 or (AWOD_RS01790 and AWOD_RS09660)

25. myristoyl-1-acylglycerol-3-phosphate O-acyltransferase (rxn10212_c0), EC 2.3.1.51
   H+ + Myristoyl-CoA + 1-tetradecanoyl-sn-glycerol 3-phosphate → CoA + 1,2-ditetradecanoyl-sn-glycerol 3-phosphate  (cytosol)
   Genes: AWOD_RS11800

26. stearyl-ACP:[acyl-carrier-protein] transferase (rxn05459_c0), EC 2.3.1.3
   CoA + H+ + Octodecanoyl-ACP ⇌ strcoa + ACP  (cytosol)
   Genes: fabD [AWOD_RS09650]

27. stearoyl-1-acylglycerol-3-phosphate O-acyltransferase (rxn10213_c0), EC 2.3.1.51
   H+ + strcoa + 1-octadecanoyl-sn-glycerol 3-phosphate → CoA + 1,2-dioctadecanoyl-sn-glycerol 3-phosphate  (cytosol)
   Genes: AWOD_RS11800

28. 13-methyl-tetra-decanoyl-ACP:[acyl-carrier-protein] transferase (rxn05453_c0), EC 2.3.1.0
   CoA + 2 H+ + 13-methyl-tetra-decanoyl-ACP ⇌ fa3coa + ACP  (cytosol)
   Genes: fabD [AWOD_RS09650]

29. isopentadecanoyl-glycerol-3-phosphate O-acyltransferase (rxn10208_c0), EC 2.3.1.15
   Glycerol-3-phosphate + fa3coa → CoA + 1-isopentadecanoyl-sn-glycerol 3-phosphate  (cytosol)
   Genes: AWOD_RS13085 or (AWOD_RS01790 and AWOD_RS09660)

30. isopentadecanoyl-1-acylglycerol-3-phosphate O-acyltransferase (rxn10217_c0), EC 2.3.1.51
   fa3coa + 1-isopentadecanoyl-sn-glycerol 3-phosphate → CoA + H+ + 1,2-diisopentadecanoyl-sn-glycerol 3-phosphate  (cytosol)
   Genes: AWOD_RS11800

31. isopentadecanoyl-Diacylglycerol kinase (rxn10256_c0), EC 2.7.1.107
   ATP + 1,2-Diisopentadecanoyl-sn-glycerol ⇌ ADP + 1,2-diisopentadecanoyl-sn-glycerol 3-phosphate  (cytosol)
   Genes: AWOD_RS11715 and AWOD_RS05655

32. isopentadecanoyl-phosphatidate cytidylyltransferase (rxn10223_c0), EC 2.7.7.41
   CTP + 1,2-diisopentadecanoyl-sn-glycerol 3-phosphate ⇌ PPi + H+ + CDP-1,2-diisopentadecanoylglycerol  (cytosol)
   Genes: AWOD_RS10710 and AWOD_RS21100

33. isopentadecanoyl-CDPdiacylglycerol:sn-glycerol-3-phosphate 3-phosphatidyltransferase (rxn10262_c0), EC 2.7.8.5
   Glycerol-3-phosphate + CDP-1,2-diisopentadecanoylglycerol ⇌ CMP + Diisopentadecanoylphosphatidylglycerophosphate  (cytosol)
   Genes: pgsA [AWOD_RS09025] and AWOD_RS19845

34. isopentadecanoyl-Phosphatidylglycerophosphate phosphohydrolase (rxn10268_c0), EC 3.1.3.27
   H2O + Diisopentadecanoylphosphatidylglycerophosphate → Phosphate + H+ + Diisopentadecanoylphosphatidylglycerol  (cytosol)
   Genes: AWOD_RS03535 or AWOD_RS08415

35. isopentadecanoyl-CDPdiacylglycerol-serine O-phosphatidyltransferase (rxn10229_c0), EC 2.7.8.8
   L-Serine + CDP-1,2-diisopentadecanoylglycerol → CMP + 2 H+ + Diisopentadecanoylphosphatidylserine  (cytosol)
   Genes: pssA [AWOD_RS12995]

36. isopentadecanoyl-phosphatidylserine decarboxylase (rxn10235_c0), EC 4.1.1.65
   2 H+ + Diisopentadecanoylphosphatidylserine ⇌ CO2 + Diisopentadecanoylphosphatidylethanolamine  (cytosol)
   Genes: psd [AWOD_RS01350]

37. 2-methylbutanoyl-CoA:[acyl-carrier-protein] transferase (rxn05358_c0), EC 2.3.1.0
   2-Methylbutyryl-CoA + ACP ⇌ CoA + H+ + 2-methylbutyryl-ACP  (cytosol)
   Genes: fabD [AWOD_RS09650]

38. 4-methyl-3-oxo-hexanoyl-ACP:malonyl-[acyl-carrier-protein] C-acyltransferase (decarboxylating) (rxn05359_c0), EC 2.3.1.0
   Malonyl-acyl-carrierprotein- + 2-methylbutyryl-ACP → CO2 + ACP + 4-methyl-3-oxo-hexanoyl-ACP  (cytosol)
   Genes: AWOD_RS09655 and AWOD_RS09635 and AWOD_RS09500

39. 2-methylpropionyl-CoA:[acyl-carrier-protein] transferase (rxn05408_c0), EC 2.3.1.0
   Isobutyryl-CoA + ACP ⇌ CoA + H+ + isobutyryl-ACP  (cytosol)
   Genes: fabD [AWOD_RS09650]

40. 2-methylpropionyl-ACP:malonyl-[acyl-carrier-protein] C-acyltransferase (decarboxylating) (rxn05409_c0), EC 2.3.1.0
   Malonyl-acyl-carrierprotein- + isobutyryl-ACP → CO2 + ACP + 4-methyl-3-oxo-pentanoyl-ACP  (cytosol)
   Genes: AWOD_RS09655 and AWOD_RS09635 and AWOD_RS09500

41. 14-methyl-hexa-decanoyl-ACP:[acyl-carrier-protein] transferase (rxn05452_c0), EC 2.3.1.0
   CoA + 2 H+ + 14-methyl-hexa-decanoyl-ACP ⇌ fa12coa + ACP  (cytosol)
   Genes: fabD [AWOD_RS09650]

42. anteisoheptadecanoyl-1-acylglycerol-3-phosphate O-acyltransferase (rxn10215_c0), EC 2.3.1.51
   fa12coa + 1-anteisoheptadecanoyl-sn-glycerol 3-phosphate → CoA + H+ + 1,2-dianteisoheptadecanoyl-sn-glycerol 3-phosphate  (cytosol)
   Genes: AWOD_RS11800

43. anteisoheptadecanoyl-Diacylglycerol kinase (rxn10254_c0), EC 2.7.1.107
   ATP + 1,2-Dianteisoheptadecanoyl-sn-glycerol ⇌ ADP + 1,2-dianteisoheptadecanoyl-sn-glycerol 3-phosphate  (cytosol)
   Genes: AWOD_RS05655 and AWOD_RS11715

44. anteisoheptadecanoyl-phosphatidate cytidylyltransferase (rxn10221_c0), EC 2.7.7.41
   CTP + 1,2-dianteisoheptadecanoyl-sn-glycerol 3-phosphate ⇌ PPi + H+ + CDP-1,2-dianteisoheptadecanoylglycerol  (cytosol)
   Genes: AWOD_RS10710 and AWOD_RS21100

45. anteisoheptadecanoyl-CDPdiacylglycerol-serine O-phosphatidyltransferase (rxn10227_c0), EC 2.7.8.8
   L-Serine + CDP-1,2-dianteisoheptadecanoylglycerol → CMP + 2 H+ + Dianteisoheptadecanoylphosphatidylserine  (cytosol)
   Genes: pssA [AWOD_RS12995]

46. anteisoheptadecanoyl-phosphatidylserine decarboxylase (rxn10233_c0), EC 4.1.1.65
   2 H+ + Dianteisoheptadecanoylphosphatidylserine ⇌ CO2 + Dianteisoheptadecanoylphosphatidylethanolamine  (cytosol)
   Genes: psd [AWOD_RS01350]

47. anteisoheptadecanoyl-CDPdiacylglycerol:sn-glycerol-3-phosphate 3-phosphatidyltransferase (rxn10260_c0), EC 2.7.8.5
   Glycerol-3-phosphate + CDP-1,2-dianteisoheptadecanoylglycerol ⇌ CMP + Dianteisoheptadecanoylphosphatidylglycerophosphate  (cytosol)
   Genes: pgsA [AWOD_RS09025] and AWOD_RS19845

48. anteisoheptadecanoyl-Phosphatidylglycerophosphate phosphohydrolase (rxn10266_c0), EC 3.1.3.27
   H2O + Dianteisoheptadecanoylphosphatidylglycerophosphate → Phosphate + H+ + Dianteisoheptadecanoylphosphatidylglycerol  (cytosol)
   Genes: AWOD_RS03535 or AWOD_RS08415

49. anteisoheptadecanoyl-glycerol-3-phosphate O-acyltransferase (rxn10206_c0), EC 2.3.1.15
   Glycerol-3-phosphate + fa12coa → CoA + 1-anteisoheptadecanoyl-sn-glycerol 3-phosphate  (cytosol)
   Genes: AWOD_RS13085 or (AWOD_RS01790 and AWOD_RS09660)

50. 12-methyl-tetra-decanoyl-ACP:[acyl-carrier-protein] transferase (rxn05451_c0), EC 2.3.1.0
   CoA + 2 H+ + 12-methyl-tetra-decanoyl-ACP ⇌ fa4coa + ACP  (cytosol)
   Genes: fabD [AWOD_RS09650]

51. anteisopentadecanoyl-glycerol-3-phosphate O-acyltransferase (rxn10209_c0), EC 2.3.1.15
   Glycerol-3-phosphate + fa4coa → CoA + 1-anteisopentadecanoyl-sn-glycerol 3-phosphate  (cytosol)
   Genes: AWOD_RS13085 or (AWOD_RS01790 and AWOD_RS09660)

52. anteisopentadecanoyl-1-acylglycerol-3-phosphate O-acyltransferase (rxn10218_c0), EC 2.3.1.51
   fa4coa + 1-anteisopentadecanoyl-sn-glycerol 3-phosphate → CoA + H+ + 1,2-dianteisopentadecanoyl-sn-glycerol 3-phosphate  (cytosol)
   Genes: AWOD_RS11800

53. anteisopentadecanoyl-phosphatidate cytidylyltransferase (rxn10224_c0), EC 2.7.7.41
   CTP + 1,2-dianteisopentadecanoyl-sn-glycerol 3-phosphate ⇌ PPi + H+ + CDP-1,2-dianteisopentadecanoylglycerol  (cytosol)
   Genes: AWOD_RS10710 and AWOD_RS21100

54. anteisopentadecanoyl-CDPdiacylglycerol-serine O-phosphatidyltransferase (rxn10230_c0), EC 2.7.8.8
   L-Serine + CDP-1,2-dianteisopentadecanoylglycerol → CMP + 2 H+ + Dianteisopentadecanoylphosphatidylserine  (cytosol)
   Genes: pssA [AWOD_RS12995]

55. anteisopentadecanoyl-phosphatidylserine decarboxylase (rxn10236_c0), EC 4.1.1.65
   2 H+ + Dianteisopentadecanoylphosphatidylserine ⇌ CO2 + Dianteisopentadecanoylphosphatidylethanolamine  (cytosol)
   Genes: psd [AWOD_RS01350]

56. anteisopentadecanoyl-CDPdiacylglycerol:sn-glycerol-3-phosphate 3-phosphatidyltransferase (rxn10263_c0), EC 2.7.8.5
   Glycerol-3-phosphate + CDP-1,2-dianteisopentadecanoylglycerol ⇌ CMP + Dianteisopentadecanoylphosphatidylglycerophosphate  (cytosol)
   Genes: pgsA [AWOD_RS09025] and AWOD_RS19845

57. anteisopentadecanoyl-Phosphatidylglycerophosphate phosphohydrolase (rxn10269_c0), EC 3.1.3.27
   H2O + Dianteisopentadecanoylphosphatidylglycerophosphate → Phosphate + H+ + Dianteisopentadecanoylphosphatidylglycerol  (cytosol)
   Genes: AWOD_RS03535 or AWOD_RS08415

58. anteisopentadecanoyl-Diacylglycerol kinase (rxn10257_c0), EC 2.7.1.107
   ATP + 1,2-Dianteisopentadecanoyl-sn-glycerol ⇌ ADP + 1,2-dianteisopentadecanoyl-sn-glycerol 3-phosphate  (cytosol)
   Genes: AWOD_RS11715 and AWOD_RS05655

59. 12-methyl-tridecanoyl-ACP:[acyl-carrier-protein] transferase (rxn05455_c0), EC 2.3.1.0
   CoA + 2 H+ + 12-methyl-tridecanoyl-ACP ⇌ fa1coa + ACP  (cytosol)
   Genes: fabD [AWOD_RS09650]

60. isotetradecanoyl-1-acylglycerol-3-phosphate O-acyltransferase (rxn10216_c0), EC 2.3.1.51
   fa1coa + 1-isotetradecanoyl-sn-glycerol 3-phosphate → CoA + H+ + 1,2-diisotetradecanoyl-sn-glycerol 3-phosphate  (cytosol)
   Genes: AWOD_RS11800

61. isotetradecanoyl-phosphatidate cytidylyltransferase (rxn10222_c0), EC 2.7.7.41
   CTP + 1,2-diisotetradecanoyl-sn-glycerol 3-phosphate ⇌ PPi + H+ + CDP-1,2-diisotetradecanoylglycerol  (cytosol)
   Genes: AWOD_RS10710 and AWOD_RS21100

62. isotetradecanoyl-CDPdiacylglycerol-serine O-phosphatidyltransferase (rxn10228_c0), EC 2.7.8.8
   L-Serine + CDP-1,2-diisotetradecanoylglycerol → CMP + 2 H+ + Diisotetradecanoylphosphatidylserine  (cytosol)
   Genes: pssA [AWOD_RS12995]

63. isotetradecanoyl-phosphatidylserine decarboxylase (rxn10234_c0), EC 4.1.1.65
   2 H+ + Diisotetradecanoylphosphatidylserine ⇌ CO2 + Diisotetradecanoylphosphatidylethanolamine  (cytosol)
   Genes: psd [AWOD_RS01350]

64. isotetradecanoyl-CDPdiacylglycerol:sn-glycerol-3-phosphate 3-phosphatidyltransferase (rxn10261_c0), EC 2.7.8.5
   Glycerol-3-phosphate + CDP-1,2-diisotetradecanoylglycerol ⇌ CMP + Diisotetradecanoylphosphatidylglycerophosphate  (cytosol)
   Genes: pgsA [AWOD_RS09025] and AWOD_RS19845

65. isotetradecanoyl-Phosphatidylglycerophosphate phosphohydrolase (rxn10267_c0), EC 3.1.3.27
   H2O + Diisotetradecanoylphosphatidylglycerophosphate → Phosphate + H+ + Diisotetradecanoylphosphatidylglycerol  (cytosol)
   Genes: AWOD_RS03535 or AWOD_RS08415

66. isotetradecanoyl-Diacylglycerol kinase (rxn10255_c0), EC 2.7.1.107
   ATP + 1,2-Diisotetradecanoyl-sn-glycerol ⇌ ADP + 1,2-diisotetradecanoyl-sn-glycerol 3-phosphate  (cytosol)
   Genes: AWOD_RS05655 and AWOD_RS11715

67. isotetradecanoyl-glycerol-3-phosphate O-acyltransferase (rxn10207_c0), EC 2.3.1.15
   Glycerol-3-phosphate + fa1coa → CoA + 1-isotetradecanoyl-sn-glycerol 3-phosphate  (cytosol)
   Genes: AWOD_RS13085 or (AWOD_RS01790 and AWOD_RS09660)

68. 15-methyl-hexa-decanoyl-ACP:[acyl-carrier-protein] transferase (rxn05454_c0), EC 2.3.1.0
   CoA + 2 H+ + 15-methyl-hexa-decanoyl-ACP ⇌ fa11coa + ACP  (cytosol)
   Genes: fabD [AWOD_RS09650]

69. isoheptadecanoyl-glycerol-3-phosphate O-acyltransferase (rxn10205_c0), EC 2.3.1.15
   Glycerol-3-phosphate + fa11coa → CoA + 1-isoheptadecanoyl-sn-glycerol 3-phosphate  (cytosol)
   Genes: AWOD_RS13085 or (AWOD_RS01790 and AWOD_RS09660)

70. isoheptadecanoyl-1-acylglycerol-3-phosphate O-acyltransferase (rxn10214_c0), EC 2.3.1.51
   fa11coa + 1-isoheptadecanoyl-sn-glycerol 3-phosphate → CoA + H+ + 1,2-diisoheptadecanoyl-sn-glycerol 3-phosphate  (cytosol)
   Genes: AWOD_RS11800

71. isoheptadecanoyl-Diacylglycerol kinase (rxn10253_c0), EC 2.7.1.107
   ATP + 1,2-Diisoheptadecanoyl-sn-glycerol ⇌ ADP + 1,2-diisoheptadecanoyl-sn-glycerol 3-phosphate  (cytosol)
   Genes: AWOD_RS05655 and AWOD_RS11715

72. isoheptadecanoyl-phosphatidate cytidylyltransferase (rxn10220_c0), EC 2.7.7.41
   CTP + 1,2-diisoheptadecanoyl-sn-glycerol 3-phosphate ⇌ PPi + H+ + CDP-1,2-diisoheptadecanoylglycerol  (cytosol)
   Genes: AWOD_RS10710 and AWOD_RS21100

73. isoheptadecanoyl-CDPdiacylglycerol-serine O-phosphatidyltransferase (rxn10226_c0), EC 2.7.8.8
   L-Serine + CDP-1,2-diisoheptadecanoylglycerol → CMP + 2 H+ + Diisoheptadecanoylphosphatidylserine  (cytosol)
   Genes: pssA [AWOD_RS12995]

74. isoheptadecanoyl-phosphatidylserine decarboxylase (rxn10232_c0), EC 4.1.1.65
   2 H+ + Diisoheptadecanoylphosphatidylserine ⇌ CO2 + Diisoheptadecanoylphosphatidylethanolamine  (cytosol)
   Genes: psd [AWOD_RS01350]

75. isoheptadecanoyl-CDPdiacylglycerol:sn-glycerol-3-phosphate 3-phosphatidyltransferase (rxn10259_c0), EC 2.7.8.5
   Glycerol-3-phosphate + CDP-1,2-diisoheptadecanoylglycerol ⇌ CMP + Diisoheptadecanoylphosphatidylglycerophosphate  (cytosol)
   Genes: pgsA [AWOD_RS09025] and AWOD_RS19845

76. isoheptadecanoyl-Phosphatidylglycerophosphate phosphohydrolase (rxn10265_c0), EC 3.1.3.27
   H2O + Diisoheptadecanoylphosphatidylglycerophosphate → Phosphate + H+ + Diisoheptadecanoylphosphatidylglycerol  (cytosol)
   Genes: AWOD_RS03535 or AWOD_RS08415

77. 3-methylbutanoyl-CoA:[acyl-carrier-protein] transferase (rxn05383_c0), EC 2.3.1.0
   Isovaleryl-CoA + ACP ⇌ CoA + H+ + isovaleryl-ACP  (cytosol)
   Genes: fabD [AWOD_RS09650]

78. 3-methylbutanoyl-ACP:malonyl-[acyl-carrier-protein] C-acyltransferase (decarboxylating) (rxn05384_c0), EC 2.3.1.0
   Malonyl-acyl-carrierprotein- + isovaleryl-ACP → CO2 + ACP + 5-methyl-3-oxo-hexanoyl-ACP  (cytosol)
   Genes: AWOD_RS09655 and AWOD_RS09635 and AWOD_RS09500

79. 5-methyl-3-oxo-hexanoyl-ACP:NADP+ oxidoreductase (rxn05385_c0), EC 1.1.1.0
   NADPH + H+ + 5-methyl-3-oxo-hexanoyl-ACP ⇌ NADP + 5-methyl-3-hydroxy-hexanoyl-ACP  (cytosol)
   Genes: AWOD_RS04715 and fabG [AWOD_RS09645]

80. 5-methyl-3-hydroxy-hexanoyl-ACP hydro-lyase (rxn05386_c0), EC 4.2.1.0
   5-methyl-3-hydroxy-hexanoyl-ACP → H2O + 5-methyl-trans-hex-2-enoyl-ACP  (cytosol)

81. 5-methyl-trans-hex-2-enoyl-ACP:NADP+ oxidoreductase (A-specific) (rxn05387_c0), EC 1.3.1.0
   NADPH + H+ + 5-methyl-trans-hex-2-enoyl-ACP → NADP + 5-methyl-hexanoyl-ACP  (cytosol)

82. 5-methyl-hexanoyl-ACP:malonyl-[acyl-carrier-protein] C-acyltransferase (decarboxylating) (rxn05388_c0), EC 2.3.1.0
   Malonyl-acyl-carrierprotein- + 5-methyl-hexanoyl-ACP → CO2 + ACP + 7-methyl-3-oxo-octanoyl-ACP  (cytosol)
   Genes: AWOD_RS09655 and AWOD_RS09635 and AWOD_RS09500

83. 7-methyl-3-oxo-octanoyl-ACP:NADP+ oxidoreductase (rxn05389_c0), EC 1.1.1.0
   NADPH + H+ + 7-methyl-3-oxo-octanoyl-ACP ⇌ NADP + 7-methyl-3-hydroxy-octanoyl-ACP  (cytosol)
   Genes: AWOD_RS04715 and fabG [AWOD_RS09645]

84. 7-methyl-3-hydroxy-octanoyl-ACP hydro-lyase (rxn05390_c0), EC 4.2.1.0
   7-methyl-3-hydroxy-octanoyl-ACP → H2O + 7-methyl-trans-oct-2-enoyl-ACP  (cytosol)

85. 7-methyl-trans-oct-2-enoyl-ACP:NADP+ oxidoreductase (A-specific) (rxn05391_c0), EC 1.3.1.0
   NADPH + H+ + 7-methyl-trans-oct-2-enoyl-ACP → NADP + 7-methyl-octanoyl-ACP  (cytosol)

86. 7-methyl-octanoyl-ACP:malonyl-[acyl-carrier-protein] C-acyltransferase (decarboxylating) (rxn05392_c0), EC 2.3.1.0
   Malonyl-acyl-carrierprotein- + 7-methyl-octanoyl-ACP → CO2 + ACP + 9-methyl-3-oxo-decanoyl-ACP  (cytosol)
   Genes: AWOD_RS09655 and AWOD_RS09635 and AWOD_RS09500

87. 9-methyl-3-oxo-decanoyl-ACP:NADP+ oxidoreductase (rxn05393_c0), EC 1.1.1.0
   NADPH + H+ + 9-methyl-3-oxo-decanoyl-ACP ⇌ NADP + 9-methyl-3-hydroxy-decanoyl-ACP  (cytosol)
   Genes: AWOD_RS04715 and fabG [AWOD_RS09645]

88. 9-methyl-3-hydroxy-decanoyl-ACP hydro-lyase (rxn05394_c0), EC 4.2.1.0
   9-methyl-3-hydroxy-decanoyl-ACP → H2O + 9-methyl-trans-dec-2-enoyl-ACP  (cytosol)

89. 9-methyl-trans-dec-2-enoyl-ACP:NAD+ oxidoreductase (A-specific) (rxn05441_c0), EC 1.3.1.0
   NADH + H+ + 9-methyl-trans-dec-2-enoyl-ACP → NAD + 9-methyl-decanoyl-ACP  (cytosol)

90. 9-methyl-decanoyl-ACP:malonyl-[acyl-carrier-protein] C-acyltransferase (decarboxylating) (rxn05396_c0), EC 2.3.1.0
   Malonyl-acyl-carrierprotein- + 9-methyl-decanoyl-ACP → CO2 + ACP + 11-methyl-3-oxo-dodecanoyl-ACP  (cytosol)
   Genes: AWOD_RS09655 and AWOD_RS09635 and AWOD_RS09500

91. 11-methyl-3-oxo-dodecanoyl-ACP:NADP+ oxidoreductase (rxn05397_c0), EC 1.1.1.0
   NADPH + H+ + 11-methyl-3-oxo-dodecanoyl-ACP ⇌ NADP + 11-methyl-3-hydroxy-dodecanoyl-ACP  (cytosol)
   Genes: AWOD_RS04715 and fabG [AWOD_RS09645]

92. 11-methyl-3-hydroxy-dodecanoyl-ACP hydro-lyase (rxn05398_c0), EC 4.2.1.0
   11-methyl-3-hydroxy-dodecanoyl-ACP → H2O + 11-methyl-trans-dodec-2-enoyl-ACP  (cytosol)

93. 11-methyl-trans-dodec-2-enoyl-ACP:NAD+ oxidoreductase (A-specific) (rxn05442_c0), EC 1.3.1.0
   NADH + H+ + 11-methyl-trans-dodec-2-enoyl-ACP → NAD + 11-methyl-dodecanoyl-ACP  (cytosol)

94. 11-methyl-dodecanoyl-ACP:malonyl-[acyl-carrier-protein] C-acyltransferase (decarboxylating) (rxn05400_c0), EC 2.3.1.0
   Malonyl-acyl-carrierprotein- + 11-methyl-dodecanoyl-ACP → CO2 + ACP + 13-methyl-3-oxo-tetra-decanoyl-ACP  (cytosol)
   Genes: AWOD_RS09655 and AWOD_RS09635 and AWOD_RS09500

95. 13-methyl-3-oxo-tetra-decanoyl-ACP:NADP+ oxidoreductase (rxn05401_c0), EC 1.1.1.0
   NADPH + H+ + 13-methyl-3-oxo-tetra-decanoyl-ACP ⇌ NADP + 13-methyl-3-hydroxy-tetra-decanoyl-ACP  (cytosol)
   Genes: AWOD_RS04715 and fabG [AWOD_RS09645]

96. 13-methyl-3-hydroxy-tetra-decanoyl-ACP hydro-lyase (rxn05402_c0), EC 4.2.1.0
   13-methyl-3-hydroxy-tetra-decanoyl-ACP → H2O + 13-methyl-trans-tetra-dec-2-enoyl-ACP  (cytosol)

97. 13-methyl-trans-tetra-dec-2-enoyl-ACP:NAD+ oxidoreductase (A-specific) (rxn05443_c0), EC 1.3.1.0
   NADH + H+ + 13-methyl-trans-tetra-dec-2-enoyl-ACP → NAD + 13-methyl-tetra-decanoyl-ACP  (cytosol)

98. 13-methyl-tetra-decanoyl-ACP:malonyl-[acyl-carrier-protein] C-acyltransferase (decarboxylating) (rxn05404_c0), EC 2.3.1.0
   Malonyl-acyl-carrierprotein- + 13-methyl-tetra-decanoyl-ACP → CO2 + ACP + 15-methyl-3-oxo-hexa-decanoyl-ACP  (cytosol)
   Genes: AWOD_RS09655 and AWOD_RS09635 and AWOD_RS09500

99. 15-methyl-3-oxo-hexa-decanoyl-ACP:NADP+ oxidoreductase (rxn05405_c0), EC 1.1.1.0
   NADPH + H+ + 15-methyl-3-oxo-hexa-decanoyl-ACP ⇌ NADP + 15-methyl-3-hydroxy-hexa-decanoyl-ACP  (cytosol)
   Genes: AWOD_RS04715 and fabG [AWOD_RS09645]

100. 15-methyl-3-hydroxy-hexa-decanoyl-ACP hydro-lyase (rxn05406_c0), EC 4.2.1.0
   15-methyl-3-hydroxy-hexa-decanoyl-ACP → H2O + 15-methyl-trans-hexa-dec-2-enoyl-ACP  (cytosol)

101. 15-methyl-trans-hexa-dec-2-enoyl-ACP:NADP+ oxidoreductase (A-specific) (rxn05407_c0), EC 1.3.1.0
   NADPH + H+ + 15-methyl-trans-hexa-dec-2-enoyl-ACP → NADP + 15-methyl-hexa-decanoyl-ACP  (cytosol)

102. 4-methyl-3-oxo-pentanoyl-ACP:NADP+ oxidoreductase (rxn05410_c0), EC 1.1.1.0
   NADPH + H+ + 4-methyl-3-oxo-pentanoyl-ACP ⇌ NADP + 4-methyl-3-hydroxy-pentanoyl-ACP  (cytosol)
   Genes: AWOD_RS04715 and fabG [AWOD_RS09645]

103. 4-methyl-3-oxo-hexanoyl-ACP:NADP+ oxidoreductase (rxn05360_c0), EC 1.1.1.0
   NADPH + H+ + 4-methyl-3-oxo-hexanoyl-ACP ⇌ NADP + 4-methyl-3-hydroxy-hexanoyl-ACP  (cytosol)
   Genes: AWOD_RS04715 and fabG [AWOD_RS09645]

104. 4-methyl-3-hydroxy-hexanoyl-ACP hydro-lyase (rxn05361_c0), EC 4.2.1.0
   4-methyl-3-hydroxy-hexanoyl-ACP → H2O + 4-methyl-trans-hex-2-enoyl-ACP  (cytosol)

105. 4-methyl-trans-hex-2-enoyl-ACP:NAD+ oxidoreductase (A-specific) (rxn05433_c0), EC 1.3.1.0
   NADH + H+ + 4-methyl-trans-hex-2-enoyl-ACP → NAD + 4-methyl-hexanoyl-ACP  (cytosol)

106. 4-methyl-hexanoyl-ACP:malonyl-[acyl-carrier-protein] C-acyltransferase (decarboxylating) (rxn05363_c0), EC 2.3.1.0
   Malonyl-acyl-carrierprotein- + 4-methyl-hexanoyl-ACP → CO2 + ACP + 6-methyl-3-oxo-octanoyl-ACP  (cytosol)
   Genes: AWOD_RS09655 and AWOD_RS09635 and AWOD_RS09500